Tryptophan metabolism in Mus musculus
Subsystem of Mus musculus (SchroederLabWSU/ecMMU1868-TPS), a genome-scale metabolic model of Mus musculus. It holds 101 reactions and 46 genes.

1. Acetyl CoA C acetyltransferase  mitochondrial, EC 2.3.1.9
   2 Acetyl Coenzyme A [mitochondrion] + 0.000219595 prot_A0A0G2JER1 [cytoplasm] + 0.00405221 prot_Q8BMS1 [cytoplasm] => Acetoacetyl Coenzyme A [mitochondrion] + Coenzyme A [mitochondrion]
   Genes: Hadha and Hadhb

2. 3-Hydroxybutanoyl-CoA:NAD+ oxidoreductase, mitochondria, EC 1.1.1.35
   Acetoacetyl Coenzyme A [mitochondrion] + Proton [mitochondrion] + Nicotinamide Adenine Dinucleotide - Reduced [mitochondrion] + 1.87659 prot_A2AFQ2 [cytoplasm] => (S)-3-Hydroxybutanoyl Coenzyme A [mitochondrion] + Nicotinamide Adenine Dinucleotide [mitochondrion]
   Genes: Hsd17b10

3. 3-Hydroxybutanoyl-CoA hydro-lyase, mitochondria, EC 4.2.1.150, 4.2.1.17, 4.2.1.55
   (S)-3-Hydroxybutanoyl Coenzyme A [mitochondrion] + 1.36185 prot_A0A0R4J023 [cytoplasm] => Crotonoyl Coenzyme A [mitochondrion] + Water [mitochondrion]
   Genes: Auh

4. 3-Hydroxybutanoyl-CoA hydro-lyase, mitochondria (reversible), EC 4.2.1.150, 4.2.1.17, 4.2.1.55
   Crotonoyl Coenzyme A [mitochondrion] + Water [mitochondrion] + 1.36185 prot_A0A0R4J023 [cytoplasm] => (S)-3-Hydroxybutanoyl Coenzyme A [mitochondrion]
   Genes: Auh

5. 3-Hydroxybutanoyl-CoA hydro-lyase, mitochondria, EC 4.2.1.150, 4.2.1.17, 4.2.1.55
   (S)-3-Hydroxybutanoyl Coenzyme A [mitochondrion] + 0.000219595 prot_A0A0G2JER1 [cytoplasm] + 0.00405221 prot_Q8BMS1 [cytoplasm] => Crotonoyl Coenzyme A [mitochondrion] + Water [mitochondrion]
   Genes: Hadha and Hadhb

6. 3-Hydroxybutanoyl-CoA hydro-lyase, mitochondria (reversible), EC 4.2.1.150, 4.2.1.17, 4.2.1.55
   Crotonoyl Coenzyme A [mitochondrion] + Water [mitochondrion] + 0.000219595 prot_A0A0G2JER1 [cytoplasm] + 0.00405221 prot_Q8BMS1 [cytoplasm] => (S)-3-Hydroxybutanoyl Coenzyme A [mitochondrion]
   Genes: Hadha and Hadhb

7. 3-Hydroxybutanoyl-CoA hydro-lyase, mitochondria, EC 4.2.1.150, 4.2.1.17, 4.2.1.55
   (S)-3-Hydroxybutanoyl Coenzyme A [mitochondrion] + 0.00154275 prot_Q8BH95 [cytoplasm] => Crotonoyl Coenzyme A [mitochondrion] + Water [mitochondrion]
   Genes: Echs1

8. 3-Hydroxybutanoyl-CoA hydro-lyase, mitochondria (reversible), EC 4.2.1.150, 4.2.1.17, 4.2.1.55
   Crotonoyl Coenzyme A [mitochondrion] + Water [mitochondrion] + 0.00154275 prot_Q8BH95 [cytoplasm] => (S)-3-Hydroxybutanoyl Coenzyme A [mitochondrion]
   Genes: Echs1

9. 3-Hydroxybutanoyl-CoA:NAD+ oxidoreductase, mitochondria (reversible), EC 1.1.1.35
   (S)-3-Hydroxybutanoyl Coenzyme A [mitochondrion] + Nicotinamide Adenine Dinucleotide [mitochondrion] + 1.87659 prot_A2AFQ2 [cytoplasm] => Acetoacetyl Coenzyme A [mitochondrion] + Proton [mitochondrion] + Nicotinamide Adenine Dinucleotide - Reduced [mitochondrion]
   Genes: Hsd17b10

10. 3-Hydroxybutanoyl-CoA:NAD+ oxidoreductase, mitochondria, EC 1.1.1.35
   Acetoacetyl Coenzyme A [mitochondrion] + Proton [mitochondrion] + Nicotinamide Adenine Dinucleotide - Reduced [mitochondrion] + 0.00526876 prot_Q61425 [cytoplasm] => (S)-3-Hydroxybutanoyl Coenzyme A [mitochondrion] + Nicotinamide Adenine Dinucleotide [mitochondrion]
   Genes: Hadh

11. 3-Hydroxybutanoyl-CoA:NAD+ oxidoreductase, mitochondria (reversible), EC 1.1.1.35
   (S)-3-Hydroxybutanoyl Coenzyme A [mitochondrion] + Nicotinamide Adenine Dinucleotide [mitochondrion] + 0.00526876 prot_Q61425 [cytoplasm] => Acetoacetyl Coenzyme A [mitochondrion] + Proton [mitochondrion] + Nicotinamide Adenine Dinucleotide - Reduced [mitochondrion]
   Genes: Hadh

12. 3-Hydroxybutanoyl-CoA:NAD+ oxidoreductase, mitochondria, EC 1.1.1.35
   Acetoacetyl Coenzyme A [mitochondrion] + Proton [mitochondrion] + Nicotinamide Adenine Dinucleotide - Reduced [mitochondrion] + 0.000219595 prot_A0A0G2JER1 [cytoplasm] + 0.00405221 prot_Q8BMS1 [cytoplasm] => (S)-3-Hydroxybutanoyl Coenzyme A [mitochondrion] + Nicotinamide Adenine Dinucleotide [mitochondrion]
   Genes: Hadha and Hadhb

13. 3-Hydroxybutanoyl-CoA:NAD+ oxidoreductase, mitochondria (reversible), EC 1.1.1.35
   (S)-3-Hydroxybutanoyl Coenzyme A [mitochondrion] + Nicotinamide Adenine Dinucleotide [mitochondrion] + 0.000219595 prot_A0A0G2JER1 [cytoplasm] + 0.00405221 prot_Q8BMS1 [cytoplasm] => Acetoacetyl Coenzyme A [mitochondrion] + Proton [mitochondrion] + Nicotinamide Adenine Dinucleotide - Reduced [mitochondrion]
   Genes: Hadha and Hadhb

14. Acetyl CoA C acetyltransferase  mitochondrial, EC 2.3.1.9
   2 Acetyl Coenzyme A [mitochondrion] + 0.0138278 prot_Q3TQP7 [cytoplasm] => Acetoacetyl Coenzyme A [mitochondrion] + Coenzyme A [mitochondrion]
   Genes: Acat1

15. Aldehyde dehydrogenase  indole 3 acetaldehyde  NAD   mitochondrial, EC 1.2.1.3
   Water [mitochondrion] + Indol-3-Ylacetaldehyde [mitochondrion] + Nicotinamide Adenine Dinucleotide [mitochondrion] + 0.236844 prot_Q9CZS1 [cytoplasm] => 2 Proton [mitochondrion] + Indole-3-Acetate [mitochondrion] + Nicotinamide Adenine Dinucleotide - Reduced [mitochondrion]
   Genes: Aldh1b1

16. Aldehyde dehydrogenase  indole 3 acetaldehyde  NAD   mitochondrial, EC 1.2.1.3
   Water [mitochondrion] + Indol-3-Ylacetaldehyde [mitochondrion] + Nicotinamide Adenine Dinucleotide [mitochondrion] + 0.169926 prot_Q6P9Q7 [cytoplasm] => 2 Proton [mitochondrion] + Indole-3-Acetate [mitochondrion] + Nicotinamide Adenine Dinucleotide - Reduced [mitochondrion]
   Genes: Aldh4a1

17. Aldehyde dehydrogenase  indole 3 acetaldehyde  NAD   mitochondrial, EC 1.2.1.3
   Water [mitochondrion] + Indol-3-Ylacetaldehyde [mitochondrion] + Nicotinamide Adenine Dinucleotide [mitochondrion] + 0.170678 prot_A0A0G2JF60 [cytoplasm] => 2 Proton [mitochondrion] + Indole-3-Acetate [mitochondrion] + Nicotinamide Adenine Dinucleotide - Reduced [mitochondrion]
   Genes: Aldh2

18. Glutaryl-CoA dehydrogenase (mitochondria), EC 1.3.8.6, 1.3.99.7
   Flavin Adenine Dinucleotide Oxidized [mitochondrion] + Glutaryl Coenzyme A [mitochondrion] + Proton [mitochondrion] + 0.962898 prot_A0A0A0MQ68 [cytoplasm] => Crotonoyl Coenzyme A [mitochondrion] + Carbon Dioxide [mitochondrion] + Flavin Adenine Dinucleotide Reduced [mitochondrion]
   Genes: Gcdh

19. L-Tryptophan decarboxy-lyase, EC 4.1.1.28
   Proton + 0.486477 prot_O35958 + L-Tryptophan => Carbon Dioxide + Tryptamine  (cytoplasm)
   Genes: Ddc

20. Tryptamine:oxygen oxidoreductase(deaminating)(flavin-containing), EC 1.4.3.21, 1.4.3.22, 1.4.3.4, 1.4.3.5, 1.4.3.6, 1.5.3.17
   Water + Oxygen + 0.296567 prot_E9Q3X6 + Tryptamine => Hydrogen Peroxide + Indol-3-Ylacetaldehyde + Ammonium  (cytoplasm)
   Genes: Maob

21. Aldehyde dehydrogenase (indole-3-acetaldehyde, NAD), EC 1.2.1.3
   Water + Indol-3-Ylacetaldehyde + Nicotinamide Adenine Dinucleotide + 3.15208 prot_P24549 => 2 Proton + Indole-3-Acetate + Nicotinamide Adenine Dinucleotide - Reduced  (cytoplasm)
   Genes: Aldh1a1

22. Aldehyde dehydrogenase (indole-3-acetaldehyde, NAD), EC 1.2.1.3
   Water + Indol-3-Ylacetaldehyde + Nicotinamide Adenine Dinucleotide + 3.27697 prot_Q62148 => 2 Proton + Indole-3-Acetate + Nicotinamide Adenine Dinucleotide - Reduced  (cytoplasm)
   Genes: Aldh1a2

23. Aldehyde dehydrogenase (indole-3-acetaldehyde, NAD), EC 1.2.1.3
   Water + Indol-3-Ylacetaldehyde + Nicotinamide Adenine Dinucleotide + 0.0135648 prot_E9Q1G1 => 2 Proton + Indole-3-Acetate + Nicotinamide Adenine Dinucleotide - Reduced  (cytoplasm)
   Genes: Aldh7a1

24. Aldehyde dehydrogenase (indole-3-acetaldehyde, NAD), EC 1.2.1.3
   Water + Indol-3-Ylacetaldehyde + Nicotinamide Adenine Dinucleotide + 0.2203 prot_A7VL18 => 2 Proton + Indole-3-Acetate + Nicotinamide Adenine Dinucleotide - Reduced  (cytoplasm)
   Genes: Aldh9a1

25. Aldehyde dehydrogenase (indole-3-acetaldehyde, NAD), EC 1.2.1.3
   Water + Indol-3-Ylacetaldehyde + Nicotinamide Adenine Dinucleotide + 5.12172 prot_B1ATI0 => 2 Proton + Indole-3-Acetate + Nicotinamide Adenine Dinucleotide - Reduced  (cytoplasm)
   Genes: Aldh3a2

26. Tryptamine:oxygen oxidoreductase(deaminating)(flavin-containing), EC 1.4.3.21, 1.4.3.22, 1.4.3.4, 1.4.3.5, 1.4.3.6, 1.5.3.17
   Water + Oxygen + 6.26223 prot_A0A0N4SUP5 + Tryptamine => Hydrogen Peroxide + Indol-3-Ylacetaldehyde + Ammonium  (cytoplasm)
   Genes: Aoc1

27. Tryptamine:oxygen oxidoreductase(deaminating)(flavin-containing), EC 1.4.3.21, 1.4.3.22, 1.4.3.4, 1.4.3.5, 1.4.3.6, 1.5.3.17
   Water + Oxygen + 14.4831 prot_Q3TPD9 + Tryptamine => Hydrogen Peroxide + Indol-3-Ylacetaldehyde + Ammonium  (cytoplasm)
   Genes: Maoa

28. Tryptamine:oxygen oxidoreductase(deaminating)(flavin-containing), EC 1.4.3.21, 1.4.3.22, 1.4.3.4, 1.4.3.5, 1.4.3.6, 1.5.3.17
   Water + Oxygen + 2.7442 prot_A2A4I9 + Tryptamine => Hydrogen Peroxide + Indol-3-Ylacetaldehyde + Ammonium  (cytoplasm)
   Genes: Aoc2

29. L-Tryptophan,tetrahydrobiopterin:oxygen oxidoreductase (5-hydroxylating)
   Oxygen + 2.83538 prot_P17532 + 5,6,7,8-Tetrahydrobiopterin + L-Tryptophan => 5-Hydroxy-L-Tryptophan + 4A-Hydroxytetrahydrobiopterin  (cytoplasm)
   Genes: Tph1

30. 5-Hydroxy-L-tryptophan decarboxy-lyase, EC 4.1.1.28
   5-Hydroxy-L-Tryptophan + Proton + 6.60738 prot_O35958 => Carbon Dioxide + Serotonin  (cytoplasm)
   Genes: Ddc

31. 5-Hydroxytryptamine:oxygen oxidoreductase(deaminating)(flavin-containing), EC 1.4.3.21, 1.4.3.22, 1.4.3.4
   Water + Oxygen + 19.7649 prot_Q3TPD9 + Serotonin => (5-Hydroxyindol-3-Yl)Acetaldehyde + Hydrogen Peroxide + Ammonium  (cytoplasm)
   Genes: Maoa

32. 5-Hydroxyindoleacetaldehyde:oxygen oxidoreductase, EC 1.2.3.1
   (5-Hydroxyindol-3-Yl)Acetaldehyde + Water + Oxygen + 1.91106 prot_O54754 => 5-Hydroxyindoleacetate + Hydrogen Peroxide + Proton  (cytoplasm)
   Genes: Aox1

33. 5-Hydroxyindoleacetaldehyde:NAD+ oxidoreductase (reversible), EC 1.2.1.3
   5-Hydroxyindoleacetate + 2 Proton + Nicotinamide Adenine Dinucleotide - Reduced + 5.36521 prot_B1ATI0 => (5-Hydroxyindol-3-Yl)Acetaldehyde + Water + Nicotinamide Adenine Dinucleotide  (cytoplasm)
   Genes: Aldh3a2

34. 5-Hydroxyindoleacetaldehyde:NAD+ oxidoreductase, EC 1.2.1.3
   (5-Hydroxyindol-3-Yl)Acetaldehyde + Water + Nicotinamide Adenine Dinucleotide + 5.12172 prot_B1ATI0 => 5-Hydroxyindoleacetate + 2 Proton + Nicotinamide Adenine Dinucleotide - Reduced  (cytoplasm)
   Genes: Aldh3a2

35. 5-Hydroxyindoleacetaldehyde:NAD+ oxidoreductase (reversible), EC 1.2.1.3
   5-Hydroxyindoleacetate + 2 Proton + Nicotinamide Adenine Dinucleotide - Reduced + 0.123625 prot_A0A0G2JF60 => (5-Hydroxyindol-3-Yl)Acetaldehyde + Water + Nicotinamide Adenine Dinucleotide  (cytoplasm)
   Genes: Aldh2

36. 5-Hydroxyindoleacetaldehyde:NAD+ oxidoreductase, EC 1.2.1.3
   (5-Hydroxyindol-3-Yl)Acetaldehyde + Water + Nicotinamide Adenine Dinucleotide + 0.168371 prot_A0A0G2JF60 => 5-Hydroxyindoleacetate + 2 Proton + Nicotinamide Adenine Dinucleotide - Reduced  (cytoplasm)
   Genes: Aldh2

37. 5-Hydroxyindoleacetaldehyde:NAD+ oxidoreductase (reversible), EC 1.2.1.3
   5-Hydroxyindoleacetate + 2 Proton + Nicotinamide Adenine Dinucleotide - Reduced + 0.236844 prot_Q9CZS1 => (5-Hydroxyindol-3-Yl)Acetaldehyde + Water + Nicotinamide Adenine Dinucleotide  (cytoplasm)
   Genes: Aldh1b1

38. 5-Hydroxyindoleacetaldehyde:NAD+ oxidoreductase, EC 1.2.1.3
   (5-Hydroxyindol-3-Yl)Acetaldehyde + Water + Nicotinamide Adenine Dinucleotide + 0.236844 prot_Q9CZS1 => 5-Hydroxyindoleacetate + 2 Proton + Nicotinamide Adenine Dinucleotide - Reduced  (cytoplasm)
   Genes: Aldh1b1

39. 5-Hydroxyindoleacetaldehyde:NAD+ oxidoreductase (reversible), EC 1.2.1.3
   5-Hydroxyindoleacetate + 2 Proton + Nicotinamide Adenine Dinucleotide - Reduced + 0.2203 prot_A7VL18 => (5-Hydroxyindol-3-Yl)Acetaldehyde + Water + Nicotinamide Adenine Dinucleotide  (cytoplasm)
   Genes: Aldh9a1

40. 5-Hydroxyindoleacetaldehyde:NAD+ oxidoreductase, EC 1.2.1.3
   (5-Hydroxyindol-3-Yl)Acetaldehyde + Water + Nicotinamide Adenine Dinucleotide + 0.2203 prot_A7VL18 => 5-Hydroxyindoleacetate + 2 Proton + Nicotinamide Adenine Dinucleotide - Reduced  (cytoplasm)
   Genes: Aldh9a1

41. 5-Hydroxyindoleacetaldehyde:NAD+ oxidoreductase (reversible), EC 1.2.1.3
   5-Hydroxyindoleacetate + 2 Proton + Nicotinamide Adenine Dinucleotide - Reduced + 0.0135648 prot_E9Q1G1 => (5-Hydroxyindol-3-Yl)Acetaldehyde + Water + Nicotinamide Adenine Dinucleotide  (cytoplasm)
   Genes: Aldh7a1

42. 5-Hydroxyindoleacetaldehyde:NAD+ oxidoreductase, EC 1.2.1.3
   (5-Hydroxyindol-3-Yl)Acetaldehyde + Water + Nicotinamide Adenine Dinucleotide + 0.0135648 prot_E9Q1G1 => 5-Hydroxyindoleacetate + 2 Proton + Nicotinamide Adenine Dinucleotide - Reduced  (cytoplasm)
   Genes: Aldh7a1

43. Alcohol Dehydrogenase (reversible)
   (5-Hydroxyindol-3-Yl)Acetaldehyde + Proton + Nicotinamide Adenine Dinucleotide Phosphate - Reduced + 0.912804 prot_standard => 5-Hydroxytryptophol + Nicotinamide Adenine Dinucleotide Phosphate  (cytoplasm)

44. Alcohol Dehydrogenase
   5-Hydroxytryptophol + Nicotinamide Adenine Dinucleotide Phosphate + 0.912804 prot_standard => (5-Hydroxyindol-3-Yl)Acetaldehyde + Proton + Nicotinamide Adenine Dinucleotide Phosphate - Reduced  (cytoplasm)

45. Catechol O-Methyltransferase
   5-Hydroxytryptophol + S-Adenosyl-L-Methionine + 0.912804 prot_standard => 5-Methoxytryptophol + S-Adenosyl-L-Homocysteine + Proton  (cytoplasm)

46. 5-Hydroxytryptamine:oxygen oxidoreductase(deaminating)(flavin-containing), EC 1.4.3.21, 1.4.3.22, 1.4.3.4
   Water + Oxygen + 0.349241 prot_E9Q3X6 + Serotonin => (5-Hydroxyindol-3-Yl)Acetaldehyde + Hydrogen Peroxide + Ammonium  (cytoplasm)
   Genes: Maob

47. Acetyl-CoA:aralkylamine N-acetyltransferase, EC 2.3.1.87
   Acetyl Coenzyme A + 80.7284 prot_F2Z3V1 + Serotonin => N-Acetylserotonin + Coenzyme A + Proton  (cytoplasm)
   Genes: Aanat

48. S-Adenosyl-L-homocysteine:N-acetylserotonin O-methyltransferase, EC 2.1.1.4
   N-Acetylserotonin + S-Adenosyl-L-Methionine + 2.42538 prot_A0A0R4J285 => S-Adenosyl-L-Homocysteine + Proton + Melatonin  (cytoplasm)
   Genes: Asmt

49. Melatonin:oxygen 2,3-dioxygenase (indole-decyclizing), EC 1.13.11.52
   Melatonin + Oxygen + 4925.42 prot_D3YXV1 => Formyl-N-Acetyl-5-Methoxykynurenamine  (cytoplasm)
   Genes: Ido1

50. Melatonin:NADP oxidoreductase
   Proton + Melatonin + Nicotinamide Adenine Dinucleotide Phosphate - Reduced + Oxygen + 0.126443 prot_Q64458 => 6-Hydroxymelatonin + Water + Nicotinamide Adenine Dinucleotide Phosphate  (cytoplasm)
   Genes: Cyp2c29

51. RE2426 (reversible), EC 1.14.14.1
   6-Hydroxymelatonin + Water + Nicotinamide Adenine Dinucleotide Phosphate + 0.134418 prot_Q05A20 => Proton + Melatonin + Nicotinamide Adenine Dinucleotide Phosphate - Reduced + Oxygen  (cytoplasm)
   Genes: Cyp1a1

52. Melatonin:NADP oxidoreductase
   Proton + Melatonin + Nicotinamide Adenine Dinucleotide Phosphate - Reduced + Oxygen + 0.134418 prot_Q05A20 => 6-Hydroxymelatonin + Water + Nicotinamide Adenine Dinucleotide Phosphate  (cytoplasm)
   Genes: Cyp1a1

53. Melatonin:NADP oxidoreductase
   Proton + Melatonin + Nicotinamide Adenine Dinucleotide Phosphate - Reduced + Oxygen + 46.7656 prot_Q8BRY0 => 6-Hydroxymelatonin + Water + Nicotinamide Adenine Dinucleotide Phosphate  (cytoplasm)
   Genes: Cyp1b1

54. Melatonin:NADP oxidoreductase
   Proton + Melatonin + Nicotinamide Adenine Dinucleotide Phosphate - Reduced + Oxygen + 0.132044 prot_B6VGH4 => 6-Hydroxymelatonin + Water + Nicotinamide Adenine Dinucleotide Phosphate  (cytoplasm)
   Genes: Cyp1a2

55. RE2426, EC 1.14.14.1
   Proton + Melatonin + Nicotinamide Adenine Dinucleotide Phosphate - Reduced + Oxygen + 0.134418 prot_Q05A20 => 6-Hydroxymelatonin + Water + Nicotinamide Adenine Dinucleotide Phosphate  (cytoplasm)
   Genes: Cyp1a1

56. RE2439
   4 Proton + 3 Melatonin + 4 Superoxide + 0.912804 prot_standard => 3 Formyl-N-Acetyl-5-Methoxykynurenamine + 2 Water  (cytoplasm)

57. L-Tryptophan,tetrahydrobiopterin:oxygen oxidoreductase (5-hydroxylating)
   Oxygen + 3.08477 prot_Q8CGV2 + 5,6,7,8-Tetrahydrobiopterin + L-Tryptophan => 5-Hydroxy-L-Tryptophan + 4A-Hydroxytetrahydrobiopterin  (cytoplasm)
   Genes: Tph2

58. L Tryptophanoxygen 2 3 oxidoreductase  decyclizing, EC 1.13.11.11, 1.13.11.52
   Oxygen + 0.75797 prot_C5NSA7 + L-Tryptophan => N-Formyl-L-Kynurenine  (cytoplasm)
   Genes: Tdo2

59. N Formyl L kynurenine amidohydrolase, EC 3.5.1.9
   N-Formyl-L-Kynurenine + Water + 4.41063 prot_B1AQL0 => L-Kynurenine + Formate + Proton  (cytoplasm)
   Genes: Afmid

60. Kynureninase, EC 3.7.1.3
   L-Kynurenine + Water + 54.6677 prot_Q8R0F7 => L-Alanine + Anthranilate + Proton  (cytoplasm)
   Genes: Kynu

61. N-Formylanthranilate amidohydrolase Tryptophan metabolism EC:3.5.1.9 (reversible)
   Anthranilate + Formate + Proton + 4.72119 prot_B1AQL0 => Water + N-Formylanthranilate  (cytoplasm)
   Genes: Afmid

62. N-Formylanthranilate amidohydrolase Tryptophan metabolism EC:3.5.1.9
   Water + N-Formylanthranilate + 10.0512 prot_B1AQL0 => Anthranilate + Formate + Proton  (cytoplasm)
   Genes: Afmid

63. Kynurenine 3 monooxygenase, EC 1.14.13.9
   L-Kynurenine + Proton + Nicotinamide Adenine Dinucleotide Phosphate - Reduced + Oxygen + 0.101505 prot_Q3V0K6 => Water + 3-Hydroxy-L-Kynurenine + Nicotinamide Adenine Dinucleotide Phosphate  (cytoplasm)
   Genes: Kmo

64. 3-Hydroxy-L-kynurenine:2-oxoglutarate aminotransferase, EC 2.6.1.7
   2-Oxoglutarate + 3-Hydroxy-L-Kynurenine + 25.3585 prot_Q3UNS8 => 4-(2-Amino-3-Hydroxyphenyl)-2,4-Dioxobutanoate + L-Glutamate  (cytoplasm)
   Genes: Aadat

65. Spontaneous reaction
   4-(2-Amino-3-Hydroxyphenyl)-2,4-Dioxobutanoate + 0.912804 prot_standard => Xanthurenic Acid + Water  (cytoplasm)

66. Kynurenine-Oxoglutarate Transaminase (reversible)
   Xanthurenic Acid + L-Glutamate + Water + 3.03322 prot_A2AQY9 => 2-Oxoglutarate + 3-Hydroxy-L-Kynurenine  (cytoplasm)
   Genes: Kyat1

67. 2-oxoadipate shuttle (cytosol/mitochondria) (reversible)
   2-Oxoadipate [mitochondrion] + 2-Oxoglutarate [cytoplasm] + 17.2077 prot_B6CI26 [cytoplasm] => 2-Oxoadipate [cytoplasm] + 2-Oxoglutarate [mitochondrion]
   Genes: Slc25a21

68. 2-oxoadipate shuttle (cytosol/mitochondria)
   2-Oxoadipate [cytoplasm] + 2-Oxoglutarate [mitochondrion] + 17.2077 prot_B6CI26 [cytoplasm] => 2-Oxoadipate [mitochondrion] + 2-Oxoglutarate [cytoplasm]
   Genes: Slc25a21

69. 3-Hydroxy-L-kynurenine:2-oxoglutarate aminotransferase, EC 2.6.1.7
   2-Oxoglutarate + 3-Hydroxy-L-Kynurenine + 4.5271 prot_A2AQY9 => 4-(2-Amino-3-Hydroxyphenyl)-2,4-Dioxobutanoate + L-Glutamate  (cytoplasm)
   Genes: Kyat1

70. Kynurenine-Oxoglutarate Transaminase (reversible)
   L-Glutamate + Water + Kynurenic Acid + 3.03322 prot_A2AQY9 => L-Kynurenine + 2-Oxoglutarate  (cytoplasm)
   Genes: Kyat1

71. L-Kynurenine:2-oxoglutarate aminotransferase, EC 2.6.1.7
   L-Kynurenine + 2-Oxoglutarate + 5.84348 prot_Q3UNS8 => 4-(2-Aminophenyl)-2,4-Dioxobutanoate + L-Glutamate  (cytoplasm)
   Genes: Aadat

72. 4-(2-Aminophenyl)-2,4-dioxobutanoate dehydratase
   4-(2-Aminophenyl)-2,4-Dioxobutanoate + 0.912804 prot_standard => Water + Kynurenic Acid  (cytoplasm)

73. L-Kynurenine:2-oxoglutarate aminotransferase, EC 2.6.1.7
   L-Kynurenine + 2-Oxoglutarate + 2.9019 prot_A2AQY9 => 4-(2-Aminophenyl)-2,4-Dioxobutanoate + L-Glutamate  (cytoplasm)
   Genes: Kyat1

74. Kynurenine-Oxoglutarate Transaminase
   L-Kynurenine + 2-Oxoglutarate + 2.9019 prot_A2AQY9 => L-Glutamate + Water + Kynurenic Acid  (cytoplasm)
   Genes: Kyat1

75. Kynurenine-Oxoglutarate Transaminase
   2-Oxoglutarate + 3-Hydroxy-L-Kynurenine + 4.5271 prot_A2AQY9 => Xanthurenic Acid + L-Glutamate + Water  (cytoplasm)
   Genes: Kyat1

76. Spontaneous reaction (reversible)
   Xanthurenic Acid + Water + 0.912804 prot_standard => 4-(2-Amino-3-Hydroxyphenyl)-2,4-Dioxobutanoate  (cytoplasm)

77. 3 Hydroxy L kynurenine hydrolase, EC 3.7.1.3
   Water + 3-Hydroxy-L-Kynurenine + 47.5449 prot_Q8R0F7 => 3-Hydroxyanthranilate + L-Alanine  (cytoplasm)
   Genes: Kynu

78. 3 hydroxyanthranilate 3 4 dioxygenase, EC 1.13.11.6
   3-Hydroxyanthranilate + Oxygen + 132.934 prot_A0A3Q4EBW1 => Cis,Cis-2-Amino-3-(3-Oxoprop-1-Enyl)But-2-Enedioate + Proton  (cytoplasm)
   Genes: Haao

79. Picolinic acid decarboxylase, EC 4.1.1.45
   Cis,Cis-2-Amino-3-(3-Oxoprop-1-Enyl)But-2-Enedioate + Proton + 2.95444 prot_Q3TNK0 => 2-Aminomuconate 6-Semialdehyde + Carbon Dioxide  (cytoplasm)
   Genes: Acmsd

80. Aminomuconate-semialdehyde dehydrogenase, EC 1.2.1.32
   2-Aminomuconate 6-Semialdehyde + Water + Nicotinamide Adenine Dinucleotide + 0.912804 prot_standard => 2-Aminomuconate + 2 Proton + Nicotinamide Adenine Dinucleotide - Reduced  (cytoplasm)

81. Aminomuconate-semialdehyde dehydrogenase (reversible), EC 1.2.1.32
   2-Aminomuconate + 2 Proton + Nicotinamide Adenine Dinucleotide - Reduced + 0.912804 prot_standard => 2-Aminomuconate 6-Semialdehyde + Water + Nicotinamide Adenine Dinucleotide  (cytoplasm)

82. RE0549
   2-Aminomuconate 6-Semialdehyde + 0.912804 prot_standard => Picolinic Acid + Water + Proton  (cytoplasm)

83. RE0549 (reversible)
   Picolinic Acid + Water + Proton + 0.912804 prot_standard => 2-Aminomuconate 6-Semialdehyde  (cytoplasm)

84. 2-aminomuconate reductase, EC 1.5.1.-
   2-Aminomuconate + Water + Proton + Nicotinamide Adenine Dinucleotide Phosphate - Reduced + 0.912804 prot_standard => 2-Oxoadipate + Nicotinamide Adenine Dinucleotide Phosphate + Ammonium  (cytoplasm)

85. Quinolinate Synthase  Eukaryotic
   Cis,Cis-2-Amino-3-(3-Oxoprop-1-Enyl)But-2-Enedioate + 0.912804 prot_standard => Water + Proton + Quinolinic Acid  (cytoplasm)

86. L-Formylkynurenine hydrolase, EC 3.7.1.3
   N-Formyl-L-Kynurenine + Water + 37.3404 prot_Q8R0F7 => L-Alanine + Proton + N-Formylanthranilate  (cytoplasm)
   Genes: Kynu

87. L Tryptophanoxygen 2 3 oxidoreductase  decyclizing, EC 1.13.11.11, 1.13.11.52
   Oxygen + 1.19122 prot_B1AC39 + L-Tryptophan => N-Formyl-L-Kynurenine  (cytoplasm)
   Genes: Ido2

88. L Tryptophanoxygen 2 3 oxidoreductase  decyclizing, EC 1.13.11.11, 1.13.11.52
   Oxygen + 0.820903 prot_D3YXV1 + L-Tryptophan => N-Formyl-L-Kynurenine  (cytoplasm)
   Genes: Ido1

89. Glutaryl Coenzyme A: (Acceptor) 2, 3-Oxidoreductase (Decarboxylating)
   Glutaryl Coenzyme A [mitochondrion] + Proton [mitochondrion] + 0.962898 prot_A0A0A0MQ68 [cytoplasm] + Ubiquinone-10 [mitochondrion] => Crotonoyl Coenzyme A [mitochondrion] + Carbon Dioxide [mitochondrion] + Ubiquinol-10 [mitochondrion]
   Genes: Gcdh

90. Acetyl-CoA C-acetyltransferase, EC 2.3.1.9
   2 Acetyl Coenzyme A + 2.36963 prot_Q8R4V3 => Acetoacetyl Coenzyme A + Coenzyme A  (cytoplasm)
   Genes: Acat3

91. Acetyl-CoA C-acetyltransferase (reversible), EC 2.3.1.9
   Acetoacetyl Coenzyme A + Coenzyme A + 1.95852 prot_Q8R4V3 => 2 Acetyl Coenzyme A  (cytoplasm)
   Genes: Acat3

92. Acetyl-CoA C-acetyltransferase, EC 2.3.1.9
   2 Acetyl Coenzyme A + 0.0127463 prot_Q8CAY6 => Acetoacetyl Coenzyme A + Coenzyme A  (cytoplasm)
   Genes: Acat2

93. Acetyl-CoA C-acetyltransferase (reversible), EC 2.3.1.9
   Acetoacetyl Coenzyme A + Coenzyme A + 0.0127463 prot_Q8CAY6 => 2 Acetyl Coenzyme A  (cytoplasm)
   Genes: Acat2

94. (S)-3-Hydroxybutanoyl-CoA hydro-lyase, EC 4.2.1.150, 4.2.1.17, 4.2.1.55
   (S)-3-Hydroxybutanoyl Coenzyme A [peroxisome] + 0.00205169 prot_O35459 [cytoplasm] => Crotonoyl Coenzyme A [peroxisome] + Water [peroxisome]
   Genes: Ech1

95. (S)-3-Hydroxybutanoyl-CoA hydro-lyase (reversible), EC 4.2.1.150, 4.2.1.17, 4.2.1.55
   Crotonoyl Coenzyme A [peroxisome] + Water [peroxisome] + 0.00205169 prot_O35459 [cytoplasm] => (S)-3-Hydroxybutanoyl Coenzyme A [peroxisome]
   Genes: Ech1

96. (S)-3-Hydroxybutanoyl-CoA hydro-lyase, EC 4.2.1.150, 4.2.1.17, 4.2.1.55
   (S)-3-Hydroxybutanoyl Coenzyme A [peroxisome] + 0.00182067 prot_Q9R0Z4 [cytoplasm] => Crotonoyl Coenzyme A [peroxisome] + Water [peroxisome]
   Genes: Ehhadh

97. (S)-3-Hydroxybutanoyl-CoA hydro-lyase (reversible), EC 4.2.1.150, 4.2.1.17, 4.2.1.55
   Crotonoyl Coenzyme A [peroxisome] + Water [peroxisome] + 0.00182067 prot_Q9R0Z4 [cytoplasm] => (S)-3-Hydroxybutanoyl Coenzyme A [peroxisome]
   Genes: Ehhadh

98. (S)-3-Hydroxybutanoyl-CoA:NAD oxidoreductase (reversible), EC 1.1.1.35
   (S)-3-Hydroxybutanoyl Coenzyme A [peroxisome] + Nicotinamide Adenine Dinucleotide [peroxisome] + 0.137958 prot_Q9R0Z4 [cytoplasm] => Acetoacetyl Coenzyme A [peroxisome] + Proton [peroxisome] + Nicotinamide Adenine Dinucleotide - Reduced [peroxisome]
   Genes: Ehhadh

99. (S)-3-Hydroxybutanoyl-CoA:NAD oxidoreductase, EC 1.1.1.35
   Acetoacetyl Coenzyme A [peroxisome] + Proton [peroxisome] + Nicotinamide Adenine Dinucleotide - Reduced [peroxisome] + 0.0519294 prot_Q9R0Z4 [cytoplasm] => (S)-3-Hydroxybutanoyl Coenzyme A [peroxisome] + Nicotinamide Adenine Dinucleotide [peroxisome]
   Genes: Ehhadh

100. (S)-3-Hydroxybutanoyl-CoA:NAD oxidoreductase (reversible), EC 1.1.1.35
   (S)-3-Hydroxybutanoyl Coenzyme A [peroxisome] + Nicotinamide Adenine Dinucleotide [peroxisome] + 0.112645 prot_P51660 [cytoplasm] => Acetoacetyl Coenzyme A [peroxisome] + Proton [peroxisome] + Nicotinamide Adenine Dinucleotide - Reduced [peroxisome]
   Genes: Hsd17b4

101. (S)-3-Hydroxybutanoyl-CoA:NAD oxidoreductase, EC 1.1.1.35
   Acetoacetyl Coenzyme A [peroxisome] + Proton [peroxisome] + Nicotinamide Adenine Dinucleotide - Reduced [peroxisome] + 0.112645 prot_P51660 [cytoplasm] => (S)-3-Hydroxybutanoyl Coenzyme A [peroxisome] + Nicotinamide Adenine Dinucleotide [peroxisome]
   Genes: Hsd17b4